One subsystem of Path2Models BMID000000141412, a genome-scale metabolic model of Staphylococcus aureus (strain JH9): 2 reactions and 1 gene.
The model assigns no subsystems; reactions are grouped by the KEGG pathway of their KEGG reaction, so a group may be only a fragment of its pathway. Arrows are two-way because the pipeline did not curate directions.

1. Plasmenylethanolamine ethanolamine phosphohydrolase, EC 3.1.4.3
   H(+) + phosphoethanolamine + 1-O-(alk-1-enyl)-2-O-acylglycerol <-> 1-(alk-1-enyl)-2-acyl-sn-glycero-3-phosphoethanolamine + H2O  (intracellular)
   Genes: SaurJH9_2061

2. R07384, EC 2.7.8.1
   H(+) + 1-(alk-1-enyl)-2-acyl-sn-glycero-3-phosphoethanolamine + CMP <-> 1-O-(alk-1-enyl)-2-O-acylglycerol + CDP-ethanolamine(1-)  (intracellular)
   Genes: SaurJH9_2061

Subsystem: Ether lipid metabolism